A KEGG organism pathway
Organism: Rippkaea orientalis PCC 8802 (Prokaryotes > Bacteria > Cyanobacteriota > Rippkaea)
The steps and any description are KEGG's general ones. This genome's genes are matched to them by orthology.

## Reaction sequence 1
Step 1: Pyruvate => (S)-2-Acetolactate. (S)-2-Acetolactate + CO2 <=> 2 Pyruvate (R00226, EC 2.2.1.6). Catalysed by acetolactate synthase I/II/III large subunit: Cyan8802_0929, Cyan8802_4208; acetolactate synthase I/III small subunit: Cyan8802_3652.
Step 2: (S)-2-Acetolactate <=> 3-Hydroxy-3-methyl-2-oxobutanoic acid (R05071, EC 1.1.1.86). Catalysed by ketol-acid reductoisomerase: Cyan8802_1020.
Step 3: 3-Hydroxy-3-methyl-2-oxobutanoic acid => (R)-2,3-Dihydroxy-3-methylbutanoate. (R)-2,3-Dihydroxy-3-methylbutanoate + NADP+ <=> 3-Hydroxy-3-methyl-2-oxobutanoic acid + NADPH + H+ (R04440, EC 1.1.1.86). Catalysed by ketol-acid reductoisomerase: Cyan8802_1020.
  Alternative to steps 2-3: (S)-2-Acetolactate => (R)-2,3-Dihydroxy-3-methylbutanoate. (R)-2,3-Dihydroxy-3-methylbutanoate + NADP+ <=> (S)-2-Acetolactate + NADPH + H+ (R04439, EC 1.1.1.86). Catalysed by ketol-acid reductoisomerase: Cyan8802_1020.
Step 4: (R)-2,3-Dihydroxy-3-methylbutanoate => 3-Methyl-2-oxobutanoic acid. (R)-2,3-Dihydroxy-3-methylbutanoate <=> 3-Methyl-2-oxobutanoic acid + H2O (R04441, EC 4.2.1.9). Catalysed by dihydroxy-acid dehydratase: Cyan8802_2999.
Step 5: 3-Methyl-2-oxobutanoic acid <=> L-Valine. L-Valine + 2-Oxoglutarate <=> 3-Methyl-2-oxobutanoic acid + L-Glutamate (R01214, EC 2.6.1.42). Catalysed by branched-chain amino acid aminotransferase: Cyan8802_3298.
Step 6: New starting compound: 2-Oxobutanoate => (S)-2-Aceto-2-hydroxybutanoate. Pyruvate + 2-Oxobutanoate <=> (S)-2-Aceto-2-hydroxybutanoate + CO2 (R08648, EC 2.2.1.6). Catalysed by acetolactate synthase I/II/III large subunit: Cyan8802_0929, Cyan8802_4208; acetolactate synthase I/III small subunit: Cyan8802_3652.
Step 7: (S)-2-Aceto-2-hydroxybutanoate <=> (R)-3-Hydroxy-3-methyl-2-oxopentanoate (R05069, EC 1.1.1.86). Catalysed by ketol-acid reductoisomerase: Cyan8802_1020.
Step 8: (R)-3-Hydroxy-3-methyl-2-oxopentanoate => (R)-2,3-Dihydroxy-3-methylpentanoate. (R)-2,3-Dihydroxy-3-methylpentanoate + NADP+ <=> (R)-3-Hydroxy-3-methyl-2-oxopentanoate + NADPH + H+ (R05068, EC 1.1.1.86). Catalysed by ketol-acid reductoisomerase: Cyan8802_1020.
Step 9: (R)-2,3-Dihydroxy-3-methylpentanoate => (S)-3-Methyl-2-oxopentanoic acid. (R)-2,3-Dihydroxy-3-methylpentanoate <=> (S)-3-Methyl-2-oxopentanoic acid + H2O (R05070, EC 4.2.1.9). Catalysed by dihydroxy-acid dehydratase: Cyan8802_2999.
Step 10: (S)-3-Methyl-2-oxopentanoic acid <=> L-Isoleucine. L-Isoleucine + 2-Oxoglutarate <=> (S)-3-Methyl-2-oxopentanoic acid + L-Glutamate (R02199, EC 2.6.1.42). Catalysed by branched-chain amino acid aminotransferase: Cyan8802_3298.

## Reaction sequence 2
Step 1: Oxaloacetate + Acetyl-CoA => Citrate. Citrate + CoA <=> Acetyl-CoA + H2O + Oxaloacetate (R00351, EC 2.3.3.1). Catalysed by citrate synthase: Cyan8802_1408.
Step 2: Citrate => Isocitrate. Citrate <=> cis-Aconitate + H2O (R01325, EC 4.2.1.3). Catalysed by aconitate hydratase 2 / 2-methylisocitrate dehydratase: Cyan8802_1908. Then: Isocitrate <=> cis-Aconitate + H2O (R01900, EC 4.2.1.3). Catalysed by aconitate hydratase 2 / 2-methylisocitrate dehydratase: Cyan8802_1908. Alternatively: Citrate <=> Isocitrate (R01324, EC 4.2.1.3). Catalysed by aconitate hydratase 2 / 2-methylisocitrate dehydratase: Cyan8802_1908.
Step 3: Isocitrate => 2-Oxoglutarate. Isocitrate + NADP+ <=> Oxalosuccinate + NADPH + H+ (R01899, EC 1.1.1.42). Catalysed by isocitrate dehydrogenase: Cyan8802_4014. Then: Oxalosuccinate <=> 2-Oxoglutarate + CO2 (R00268, EC 1.1.1.42). Catalysed by isocitrate dehydrogenase: Cyan8802_4014. Alternatively: Isocitrate + NADP+ <=> 2-Oxoglutarate + CO2 + NADPH + H+ (R00267, EC 1.1.1.42). Catalysed by isocitrate dehydrogenase: Cyan8802_4014.

## Reaction sequence 3
Step 1: L-Glutamate => N-Acetyl-L-glutamate. Acetyl-CoA + L-Glutamate <=> CoA + N-Acetyl-L-glutamate (R00259, EC 2.3.1.1). Catalysed by glutamate N-acetyltransferase / amino-acid N-acetyltransferase: Cyan8802_0998.
Step 2: N-Acetyl-L-glutamate => N-Acetyl-L-glutamate 5-phosphate. ATP + N-Acetyl-L-glutamate <=> ADP + N-Acetyl-L-glutamate 5-phosphate (R02649, EC 2.7.2.8). Catalysed by acetylglutamate kinase: Cyan8802_1162.
Step 3: N-Acetyl-L-glutamate 5-phosphate => N-Acetyl-L-glutamate 5-semialdehyde. N-Acetyl-L-glutamate 5-semialdehyde + Orthophosphate + NADP+ <=> N-Acetyl-L-glutamate 5-phosphate + NADPH + H+ (R03443, EC 1.2.1.38). Catalysed by N-acetyl-gamma-glutamyl-phosphate reductase: Cyan8802_1973.
Step 4: N-Acetyl-L-glutamate 5-semialdehyde => N-Acetylornithine. N-Acetylornithine + 2-Oxoglutarate <=> N-Acetyl-L-glutamate 5-semialdehyde + L-Glutamate (R02283, EC 2.6.1.11). Catalysed by acetylornithine/N-succinyldiaminopimelate aminotransferase: Cyan8802_2013.
Step 5: N-Acetylornithine => L-Ornithine. N-Acetylornithine + L-Glutamate <=> L-Ornithine + N-Acetyl-L-glutamate (R02282, EC 2.3.1.35). Catalysed by glutamate N-acetyltransferase / amino-acid N-acetyltransferase: Cyan8802_0998.

## Reaction sequence 4
Step 1: 3-Methyl-2-oxobutanoic acid + Acetyl-CoA => alpha-Isopropylmalate. alpha-Isopropylmalate + CoA <=> Acetyl-CoA + 3-Methyl-2-oxobutanoic acid + H2O (R01213, EC 2.3.3.13). Catalysed by 2-isopropylmalate synthase: Cyan8802_0462, Cyan8802_0860.
Step 2: alpha-Isopropylmalate => (2R,3S)-3-Isopropylmalate. alpha-Isopropylmalate <=> 2-Isopropylmaleate + H2O (R03968, EC 4.2.1.33). Catalysed by 3-isopropylmalate/(R)-2-methylmalate dehydratase large subunit: Cyan8802_0214; 3-isopropylmalate/(R)-2-methylmalate dehydratase small subunit: Cyan8802_3810. Then: (2R,3S)-3-Isopropylmalate <=> 2-Isopropylmaleate + H2O (R04001, EC 4.2.1.33). Catalysed by 3-isopropylmalate/(R)-2-methylmalate dehydratase large subunit: Cyan8802_0214; 3-isopropylmalate/(R)-2-methylmalate dehydratase small subunit: Cyan8802_3810.
Step 3: (2R,3S)-3-Isopropylmalate => 4-Methyl-2-oxopentanoate. (2R,3S)-3-Isopropylmalate + NAD+ <=> (2S)-2-Isopropyl-3-oxosuccinate + NADH + H+ (R04426, EC 1.1.1.85). Catalysed by 3-isopropylmalate dehydrogenase: Cyan8802_0347. Then: 4-Methyl-2-oxopentanoate + CO2 <=> (2S)-2-Isopropyl-3-oxosuccinate (R01652). Non-enzymatic.

## Reaction sequence 5
Step 1: Pyruvate + Thiamin diphosphate => 2-(alpha-Hydroxyethyl)thiamine diphosphate. Pyruvate + Thiamin diphosphate <=> 2-(alpha-Hydroxyethyl)thiamine diphosphate + CO2 (R00014, EC 1.2.4.1, 2.2.1.6). Catalysed by pyruvate dehydrogenase E1 component subunit alpha: Cyan8802_4191; pyruvate dehydrogenase E1 component subunit beta: Cyan8802_3213; acetolactate synthase I/II/III large subunit: Cyan8802_0929, Cyan8802_4208; acetolactate synthase I/III small subunit: Cyan8802_3652.
Step 2: 2-(alpha-Hydroxyethyl)thiamine diphosphate + Enzyme N6-(lipoyl)lysine <=> [Dihydrolipoyllysine-residue acetyltransferase] S-acetyldihydrolipoyllysine + Thiamin diphosphate (R03270, EC 1.2.4.1). Catalysed by pyruvate dehydrogenase E1 component subunit alpha: Cyan8802_4191; pyruvate dehydrogenase E1 component subunit beta: Cyan8802_3213.
Step 3: [Dihydrolipoyllysine-residue acetyltransferase] S-acetyldihydrolipoyllysine => Acetyl-CoA + Enzyme N6-(dihydrolipoyl)lysine. Acetyl-CoA + Enzyme N6-(dihydrolipoyl)lysine <=> CoA + [Dihydrolipoyllysine-residue acetyltransferase] S-acetyldihydrolipoyllysine (R02569, EC 2.3.1.12). Catalysed by pyruvate dehydrogenase E2 component (dihydrolipoyllysine-residue acetyltransferase): Cyan8802_1261.
  Alternative to steps 1-3: Pyruvate => Acetyl-CoA. Pyruvate + CoA + NAD+ <=> Acetyl-CoA + CO2 + NADH + H+ (R00209, EC 1.2.1.104). Catalysed by pyruvate dehydrogenase E1 component subunit alpha: Cyan8802_4191; pyruvate dehydrogenase E1 component subunit beta: Cyan8802_3213; dihydrolipoyl dehydrogenase: Cyan8802_3968; pyruvate dehydrogenase E2 component (dihydrolipoyllysine-residue acetyltransferase): Cyan8802_1261. Alternatively: 2 Reduced ferredoxin + Acetyl-CoA + CO2 + 2 H+ <=> 2 Oxidized ferredoxin + Pyruvate + CoA (R01196, EC 1.2.7.1). Catalysed by pyruvate-ferredoxin/flavodoxin oxidoreductase: Cyan8802_3966. Alternatively: Pyruvate + CoA + Oxidized flavodoxin <=> Acetyl-CoA + CO2 + Reduced flavodoxin (R10866, EC 1.2.8.1). Catalysed by pyruvate-ferredoxin/flavodoxin oxidoreductase: Cyan8802_3966.
Step 4: Enzyme N6-(dihydrolipoyl)lysine => Enzyme N6-(lipoyl)lysine. Enzyme N6-(dihydrolipoyl)lysine + NAD+ <=> Enzyme N6-(lipoyl)lysine + NADH + H+ (R07618, EC 1.8.1.4). Catalysed by dihydrolipoyl dehydrogenase: Cyan8802_3968.

## Reaction sequence 6 (genes listed for only part of it)
Step 1: Pyruvate => (R)-2-Methylmalate. Reaction R07399. No gene is listed for this step.
Step 2: (R)-2-Methylmalate => 2-Methylmaleate. (R)-2-Methylmalate <=> 2-Methylmaleate + H2O (R03896, EC 4.2.1.35). Catalysed by 3-isopropylmalate/(R)-2-methylmalate dehydratase large subunit: Cyan8802_0214; 3-isopropylmalate/(R)-2-methylmalate dehydratase small subunit: Cyan8802_3810.
Step 3: 2-Methylmaleate => D-erythro-3-Methylmalate. 2-Methylmaleate + H2O <=> D-erythro-3-Methylmalate (R03898, EC 4.2.1.35). Catalysed by 3-isopropylmalate/(R)-2-methylmalate dehydratase large subunit: Cyan8802_0214; 3-isopropylmalate/(R)-2-methylmalate dehydratase small subunit: Cyan8802_3810.
Step 4: D-erythro-3-Methylmalate => 2-Oxobutanoate. 2-Oxobutanoate + CO2 + NADH + H+ <=> D-erythro-3-Methylmalate + NAD+ (R00994, EC 1.1.1.85). Catalysed by 3-isopropylmalate dehydrogenase: Cyan8802_0347.

## Further reactions
  L-Aspartate => 4-Phospho-L-aspartate. ATP + L-Aspartate <=> ADP + 4-Phospho-L-aspartate (R00480, EC 2.7.2.4). Catalysed by aspartate kinase: Cyan8802_1175.
  4-Phospho-L-aspartate => L-Aspartate 4-semialdehyde. L-Aspartate 4-semialdehyde + Orthophosphate + NADP+ <=> 4-Phospho-L-aspartate + NADPH + H+ (R02291, EC 1.2.1.11). Catalysed by aspartate-semialdehyde dehydrogenase: Cyan8802_3170.
  Links 2-Oxoglutarate + L-Phenylalanine and L-Glutamate + Phenylpyruvate. L-Phenylalanine + 2-Oxoglutarate <=> Phenylpyruvate + L-Glutamate (R00694, EC 2.6.1.1). Catalysed by aspartate aminotransferase: Cyan8802_2382.
  Links 2-Oxoglutarate + L-Tyrosine and L-Glutamate + 3-(4-Hydroxyphenyl)pyruvate. L-Tyrosine + 2-Oxoglutarate <=> 3-(4-Hydroxyphenyl)pyruvate + L-Glutamate (R00734, EC 2.6.1.1). Catalysed by aspartate aminotransferase: Cyan8802_2382.
  2-Oxoglutarate => Succinyl-CoA. 2-Oxoglutarate + CoA + NAD+ <=> Succinyl-CoA + CO2 + NADH + H+ (R08549, EC 1.2.1.105). Catalysed by dihydrolipoyl dehydrogenase: Cyan8802_3968.
  2-Oxoadipate => Glutaryl-CoA. 2-Oxoadipate + CoA + NAD+ <=> Glutaryl-CoA + CO2 + NADH + H+ (R01933, EC 1.2.1.-). Catalysed by dihydrolipoyl dehydrogenase: Cyan8802_3968.
  3-Methyl-2-oxobutanoic acid => 2-Methylpropanoyl-CoA. 3-Methyl-2-oxobutanoic acid + CoA + NAD+ <=> 2-Methylpropanoyl-CoA + CO2 + NADH + H+ (R01210, EC 1.2.1.25). Catalysed by dihydrolipoyl dehydrogenase: Cyan8802_3968.
  2-Oxobutanoate <=> (S)-2-Aminobutanoate. (S)-2-Aminobutanoate + 2-Oxoglutarate <=> 2-Oxobutanoate + L-Glutamate (R10991, EC 2.6.1.42). Catalysed by branched-chain amino acid aminotransferase: Cyan8802_3298.
  (S)-3-Methyl-2-oxopentanoic acid => (S)-2-Methylbutanoyl-CoA. (S)-3-Methyl-2-oxopentanoic acid + CoA + NAD+ <=> (S)-2-Methylbutanoyl-CoA + CO2 + NADH + H+ (R03171, EC 1.2.1.25). Catalysed by dihydrolipoyl dehydrogenase: Cyan8802_3968.
  Oxaloacetate <=> L-Aspartate. L-Aspartate + 2-Oxoglutarate <=> Oxaloacetate + L-Glutamate (R00355, EC 2.6.1.1). Catalysed by aspartate aminotransferase: Cyan8802_2382.
  alpha-Isopropylmalate => (2R,3S)-3-Isopropylmalate. (2R,3S)-3-Isopropylmalate <=> alpha-Isopropylmalate (R10170, EC 4.2.1.33). Catalysed by 3-isopropylmalate/(R)-2-methylmalate dehydratase large subunit: Cyan8802_0214; 3-isopropylmalate/(R)-2-methylmalate dehydratase small subunit: Cyan8802_3810.
  (2R,3S)-3-Isopropylmalate => 4-Methyl-2-oxopentanoate. (2R,3S)-3-Isopropylmalate + NAD+ <=> 4-Methyl-2-oxopentanoate + CO2 + NADH + H+ (R10052, EC 1.1.1.85). Catalysed by 3-isopropylmalate dehydrogenase: Cyan8802_0347.
  4-Methyl-2-oxopentanoate <=> L-Leucine. L-Leucine + 2-Oxoglutarate <=> 4-Methyl-2-oxopentanoate + L-Glutamate (R01090, EC 2.6.1.42). Catalysed by branched-chain amino acid aminotransferase: Cyan8802_3298.
  4-Methyl-2-oxopentanoate => 3-Methylbutanoyl-CoA. 4-Methyl-2-oxopentanoate + CoA + NAD+ <=> 3-Methylbutanoyl-CoA + CO2 + NADH + H+ (R01651, EC 1.2.1.25). Catalysed by dihydrolipoyl dehydrogenase: Cyan8802_3968.
  L-Alanine <=> Pyruvate. L-Alanine + Glyoxylate <=> Pyruvate + Glycine (R00369, EC 2.6.1.44). Catalysed by alanine-glyoxylate transaminase / serine-glyoxylate transaminase / serine-pyruvate transaminase: Cyan8802_3847.
  2-(2'-Methylthio)ethylmalic acid <=> 3-(2'-Methylthio)ethylmalic acid (R08620, EC 4.2.1.170). Catalysed by 3-isopropylmalate/(R)-2-methylmalate dehydratase large subunit: Cyan8802_0214.
  Links 2-Oxo-5-methylthiopentanoic acid and Homomethionine. 2-Oxo-5-methylthiopentanoic acid + L-Amino acid <=> Homomethionine + 2-Oxo acid (R08622, EC 2.6.1.-). Catalysed by branched-chain amino acid aminotransferase: Cyan8802_3298.
  2-(3'-Methylthio)propylmalic acid <=> 3-(3'-Methylthio)propylmalic acid (R08624, EC 4.2.1.170). Catalysed by 3-isopropylmalate/(R)-2-methylmalate dehydratase large subunit: Cyan8802_0214.
  Links 2-Oxo-6-methylthiohexanoic acid and Dihomomethionine. 2-Oxo-6-methylthiohexanoic acid + L-Amino acid <=> Dihomomethionine + 2-Oxo acid (R08626, EC 2.6.1.-). Catalysed by branched-chain amino acid aminotransferase: Cyan8802_3298.
  2-(4'-Methylthio)butylmalic acid <=> 3-(4'-Methylthio)butylmalic acid (R08628, EC 4.2.1.170). Catalysed by 3-isopropylmalate/(R)-2-methylmalate dehydratase large subunit: Cyan8802_0214.
  2-(5'-Methylthio)pentylmalic acid <=> 3-(5'-Methylthio)pentylmalic acid (R08634, EC 4.2.1.170). Catalysed by 3-isopropylmalate/(R)-2-methylmalate dehydratase large subunit: Cyan8802_0214.
  2-(6'-Methylthio)hexylmalic acid <=> 3-(6'-Methylthio)hexylmalic acid (R08641, EC 4.2.1.170). Catalysed by 3-isopropylmalate/(R)-2-methylmalate dehydratase large subunit: Cyan8802_0214.
  2-(7'-Methylthio)heptylmalic acid <=> 3-(7'-Methylthio)heptylmalic acid (R08645, EC 4.2.1.170). Catalysed by 3-isopropylmalate/(R)-2-methylmalate dehydratase large subunit: Cyan8802_0214.

The pathway described above: 2-Oxocarboxylic acid metabolism - Rippkaea orientalis PCC 8802
KEGG pathway cyh01210
Class: Pathway map

## Modules complete in this genome
  Valine/isoleucine biosynthesis, pyruvate => valine / 2-oxobutanoate => isoleucine (M00019)
  Ornithine biosynthesis, glutamate => ornithine (M00028)
  Citrate cycle, first carbon oxidation, oxaloacetate => 2-oxoglutarate (M00010)
  Leucine biosynthesis, 2-oxoisovalerate => 2-oxoisocaproate (M00432)
  Pyruvate oxidation, pyruvate => acetyl-CoA (M00307)
